Path2Models BMID000000140580: Peptidoglycan biosynthesis
Organism: Bacillus cereus (strain G9842)
16 reactions and 36 genes.
The model assigns no subsystems; reactions are grouped by the KEGG pathway of their KEGG reaction, so a group may be only a fragment of its pathway. Arrows are two-way because the pipeline did not curate directions.

reaction | equation | compartment | EC | gene rule | PMID
MNXR5251_i: UDP-N-acetylmuramoyl-L-alanyl-D-glutamyl-meso-2,6-diaminoheptanedioate:D-alanyl-D-alanine ligase(ADP-forming) | H(+) + UDP-N-acetylmuramoyl-L-alanyl-D-glutamyl-6-carboxy-L-lysyl-D-alanyl-D-alanine + ADP + phosphate <=> UDP-N-acetylmuramoyl-L-alanyl-D-gamma-glutamyl-meso-2,6-diaminoheptanedioate(4-) + ATP + D-alanyl-D-alanine | intracellular | 6.3.2.10, 6.3.2.15 | BCG9842_B5064 or MetaCyc_GI5L_247_MONOMER | -
MNXR614_i: D-alanine:D-alanine ligase (ADP-forming) | H(+) + D-alanyl-D-alanine + ADP + phosphate <=> 2 D-alanine zwitterion + ATP | intracellular | 6.3.2.4 | BCG9842_B2741 or BCG9842_B5065 or MetaCyc_GI5L_246_MONOMER or MetaCyc_GI5L_2535_MONOMER | -
MNXR56012_i: UDP-N-acetylmuramoyl-L-alanyl-D-glutamyl-L-lysine:alanyl-D-alanine ligase (ADP-forming) | H(+) + ADP + UDP-N-acetyl-alpha-D-muramoyl-L-alanyl-gamma-D-glutamyl-L-lysyl-D-alanyl-D-alanine + phosphate <=> ATP + D-alanyl-D-alanine + UDP-N-acetylmuramoyl-L-alanyl-D-gamma-glutamyl-L-lysine(3-) | intracellular | 6.3.2.10 | BCG9842_B5064 | -
MNXR55972_i: UDP-N-acetylmuramoyl-L-alanyl-D-glutamate:L-lysine gamma-ligase (ADP-forming) | H(+) + ADP + UDP-N-acetylmuramoyl-L-alanyl-D-gamma-glutamyl-L-lysine(3-) + phosphate <=> ATP + L-lysinium(1+) + UDP-N-acetylmuramoyl-L-alanyl-D-glutamate(4-) | intracellular | 6.3.2.7 | MetaCyc_GI5L_4035_MONOMER | -
MNXR5186_i: UDP-N-acetylmuramoyl-L-alanyl-D-glutamate:(L)-meso-2,6-diaminoheptanedioate gamma-ligase (ADP-forming) | H(+) + UDP-N-acetylmuramoyl-L-alanyl-D-gamma-glutamyl-meso-2,6-diaminoheptanedioate(4-) + ADP + phosphate <=> ATP + meso-2,6-diaminopimelic acid dizwitterion + UDP-N-acetylmuramoyl-L-alanyl-D-glutamate(4-) | intracellular | 6.3.2.13 | BCG9842_B1226 or MetaCyc_GI5L_4035_MONOMER | -
MNXR5205_i: UDP-N-acetylmuramoyl-L-alanine:D-glutamate ligase(ADP-forming) | H(+) + ADP + phosphate + UDP-N-acetylmuramoyl-L-alanyl-D-glutamate(4-) <=> UDP-N-acetylmuramoyl-L-alaninate(3-) + ATP + D-glutamate | intracellular | 6.3.2.9 | BCG9842_B1228 or MetaCyc_GI5L_4033_MONOMER | -
MNXR55986_i: UDP-N-acetylmuramate:L-alanine ligase (ADP-forming) | H(+) + UDP-N-acetylmuramoyl-L-alaninate(3-) + ADP + phosphate <=> ATP + L-alanine zwitterion + UDP-N-acetyl-alpha-D-muramate | intracellular | 6.3.2.8 | BCG9842_B0437 or MetaCyc_GI5L_4814_MONOMER | -
MNXR56251_i: UDP-N-acetylmuramate:NADP+ oxidoreductase | H(+) + NADH(2-) + UDP-N-acetyl-3-O-(1-carboxylatovinyl)-alpha-D-glucosamine <=> UDP-N-acetyl-alpha-D-muramate + NAD(+) | intracellular | 1.1.1.158 | BCG9842_B0032 or BCG9842_B1231 | -
MNXR55988_i: UDP-N-acetylmuramate:NADP+ oxidoreductase | H(+) + UDP-N-acetyl-3-O-(1-carboxylatovinyl)-alpha-D-glucosamine + NADPH <=> NADP(+) + UDP-N-acetyl-alpha-D-muramate | intracellular | 1.1.1.158 | BCG9842_B0032 or BCG9842_B1231 or MetaCyc_GI5L_4030_MONOMER or MetaCyc_GI5L_5215_MONOMER | -
MNXR56541_i: undecaprenyl-diphosphate phosphohydrolase | H2O + Undecaprenyl diphosphate <=> H(+) + ditrans,octacis-undecaprenyl phosphate + phosphate | intracellular | 3.6.1.27 | BCG9842_B2586 or BCG9842_B3908 or BCG9842_B4622 or BCG9842_B5002 | -
MNXR59903_i: UDPMurAc(oyl-L-Ala-D-gamma-Glu-L-Lys-D-Ala-D-Ala):undecaprenyl-phosphate phospho-N-acetylmuramoyl-pentapeptide-transferase | undecaprenyldiphosphonato-N-acetylmuramoyl-L-alanyl-D-gamma-glutamyl-L-lysyl-D-alanyl-D-alanine + UMP(2-) <=> UDP-N-acetyl-alpha-D-muramoyl-L-alanyl-gamma-D-glutamyl-L-lysyl-D-alanyl-D-alanine + ditrans,octacis-undecaprenyl phosphate | intracellular | 2.7.8.13 | BCG9842_B1227 | -
MNXR36199_i: UDP-N-acetylmuramoyl-L-alanyl-gamma-D-glutamyl-meso-2,6-diaminopimeloyl-D-alanyl-D-alanine:undecaprenyl-phosphate phospho-N-acetylmuramoyl-pentapeptide-transferase | UDP-N-acetylmuramoyl-L-alanyl-D-glutamyl-6-carboxy-L-lysyl-D-alanyl-D-alanine + ditrans,octacis-undecaprenyl phosphate <=> N-acetylmuramoyl-L-alanyl-D-glutamyl-meso-2,6-diaminopimelyl-D-alanyl-D-alanine-diphosphoundecaprenol + UMP(2-) | intracellular | 2.7.8.13 | BCG9842_B1227 or MetaCyc_GI5L_4034_MONOMER | -
MNXR55985_i: UDP-N-acetyl-D-glucosamine:undecaprenyl-diphospho-N-acetylmuramoyl-L-alanyl-gamma-D-glutamyl-meso-2,6-diaminopimeloyl-D-alanyl-D-alanine 4-beta-N-acetylglucosaminlytransferase | H(+) + N-acetylmuramoyl-L-alanyl-D-glutamyl-meso-2,6-diaminopimelyl-D-alanyl-D-alanine-diphosphoundecaprenyl-N-acetylglucosamine + UDP <=> N-acetylmuramoyl-L-alanyl-D-glutamyl-meso-2,6-diaminopimelyl-D-alanyl-D-alanine-diphosphoundecaprenol + UDP-N-acetyl-alpha-D-glucosamine(2-) | intracellular | 2.4.1.227 | BCG9842_B0869 or BCG9842_B1230 or BCG9842_B1450 or MetaCyc_GI5L_5355_MONOMER or MetaCyc_GI5L_5358_MONOMER or MetaCyc_GI5L_3817_MONOMER or MetaCyc_GI5L_4031_MONOMER or MetaCyc_GI5L_4386_MONOMER | -
MNXR55980_i: Phosphoenolpyruvate:UDP-N-acetyl-D-glucosamine 1-carboxyvinyl-transferase | UDP-N-acetyl-alpha-D-glucosamine(2-) + phosphoenolpyruvate <=> UDP-N-acetyl-3-O-(1-carboxylatovinyl)-alpha-D-glucosamine + phosphate | intracellular | 2.5.1.7 | BCG9842_B5495 or BCG9842_B5542 or MetaCyc_GI5L_5411_MONOMER or MetaCyc_GI5L_5458_MONOMER | -
MNXR55984_i: UDP-N-acetyl-D-glucosamine:N-acetyl-alpha-D-muramyl(oyl-L-Ala-gamma-D-Glu-L-Lys-D-Ala-D-Ala)-diphosphoundecaprenol 4-beta-N-acetylglucosaminlytransferase | H(+) + undecaprenyldiphosphonato-N-acetyl-(N-acetylglucosaminyl)muramoyl-L-alanyl-gamma-D-glutamyl-L-lysyl-D-alanyl-D-alanine + UDP <=> undecaprenyldiphosphonato-N-acetylmuramoyl-L-alanyl-D-gamma-glutamyl-L-lysyl-D-alanyl-D-alanine + UDP-N-acetyl-alpha-D-glucosamine(2-) | intracellular | 2.4.1.227 | BCG9842_B0869 or BCG9842_B1230 or BCG9842_B1450 or MetaCyc_GI5L_3817_MONOMER or MetaCyc_GI5L_4031_MONOMER or MetaCyc_GI5L_4386_MONOMER | -
MNXR33795_i: ATP:undecaprenol phosphotransferase | H(+) + ADP + ditrans,octacis-undecaprenyl phosphate <=> ATP + di-trans,poly-cis-undecaprenol | intracellular | 2.7.1.66 | MetaCyc_GI5L_303_MONOMER or MetaCyc_GI5L_1378_MONOMER | -